KBase model GCF_000832605.1: Phenylalanine, tyrosine and tryptophan biosynthesis
Organism: Bacillus mycoides
19 reactions and 21 genes.
The model file names no subsystems; reactions are grouped by the subsystem or pathway that their identifiers have in BiGG, VMH, KEGG or MetaCyc, so a group may be only a fragment of its pathway.

- ATP + Shikimate ⇌ ADP + H+ + 3-phosphoshikimate in the cytosol. ATP:shikimate 3-phosphotransferase (EC 2.7.1.71), encoded by BG05_RS10710. KEGG R02412.
- Phosphoenolpyruvate + 3-phosphoshikimate ⇌ Phosphate + 5-O--1-Carboxyvinyl-3-phosphoshikimate in the cytosol. Phosphoenolpyruvate:3-phosphoshikimate 5-O-(1-carboxyvinyl)-transferase (EC 2.5.1.19), encoded by BG05_RS23490 and BG05_RS17055. KEGG R03460.
- 5-O--1-Carboxyvinyl-3-phosphoshikimate → Phosphate + Chorismate in the cytosol. 5-O-(1-Carboxyvinyl)-3-phosphoshikimate phosphate-lyase (chorismate-forming) (EC 4.2.3.5), encoded by BG05_RS17040 and BG05_RS23505. KEGG R01714.
- L-Glutamine + Chorismate → Pyruvate + L-Glutamate + H+ + Anthranilate in the cytosol. Chorismate pyruvate-lyase (amino-accepting) (EC 4.1.3.27), encoded by BG05_RS24935 and BG05_RS24930. KEGG R00986.
- Anthranilate + PRPP → PPi + H+ + N-5-phosphoribosyl-anthranilate in the cytosol. N-(5-Phospho-D-ribosyl)anthranilate:pyrophosphate phosphoribosyl-transferase (EC 2.4.2.18), encoded by BG05_RS24925. KEGG R01073.
- N-5-phosphoribosyl-anthranilate ⇌ 1-(2-carboxyphenylamino)-1-deoxyribulose 5-phosphate in the cytosol. N-(5-Phospho-beta-D-ribosyl)anthranilate ketol-isomerase (EC 5.3.1.24), encoded by BG05_RS24915. KEGG R03509.
- H+ + 1-(2-carboxyphenylamino)-1-deoxyribulose 5-phosphate → H2O + CO2 + Indoleglycerol phosphate in the cytosol. 1-(2-Carboxyphenylamino)-1-deoxy-D-ribulose-5-phosphate carboxy-lyase(cyclizing) (EC 4.1.1.48), encoded by BG05_RS24920. KEGG R03508.
- Indoleglycerol phosphate ⇌ Glyceraldehyde3-phosphate + indol in the cytosol. (1S,2R)-1-C-(indol-3-yl)glycerol 3-phosphate D-glyceraldehyde-3-phosphate-lyase (EC 4.1.2.8, 4.2.1.20), encoded by BG05_RS24910 and BG05_RS24905. KEGG R02340.
- L-Serine + indol → H2O + L-Tryptophan in the cytosol. L-serine hydro-lyase (adding indole; L-tryptophan-forming) (EC 4.2.1.122, 4.2.1.20), encoded by BG05_RS24910 and BG05_RS24905. KEGG R00674.
- NH3 + Chorismate → H2O + Pyruvate + H+ + Anthranilate in the cytosol. chorismate pyruvate-lyase (amino-accepting; anthranilate-forming) (EC 4.1.3.27), encoded by BG05_RS24935 and BG05_RS24930. KEGG R00985.
- Chorismate → Prephenate in the cytosol. Chorismate pyruvatemutase (EC 5.4.99.5), no gene assigned. KEGG R01715.
- NAD + Prephenate → NADH + CO2 + p-hydroxyphenylpyruvate in the cytosol. Prephenate:NAD+ oxidoreductase(decarboxylating) (EC 1.3.1.12), encoded by BG05_RS17050. KEGG R01728.
- NADP + Prephenate → NADPH + CO2 + p-hydroxyphenylpyruvate in the cytosol. Prephenate:NADP+ oxidoreductase(decarboxylating) (EC 1.3.1.13), encoded by BG05_RS17050. KEGG R01730.
- H+ + Prephenate → H2O + CO2 + Phenylpyruvate in the cytosol. prephenate hydro-lyase (decarboxylating; phenylpyruvate-forming) (EC 4.2.1.51, 4.2.1.91), encoded by BG05_RS09760. KEGG R01373.
- Oxaloacetate + Pretyrosine ⇌ L-Aspartate + Prephenate in the cytosol. L-arogenate:2-oxoglutarate aminotransferase (EC 2.6.1.57, 2.6.1.78), encoded by BG05_RS23355 or (BG05_RS17045 and BG05_RS23495). KEGG R01731.
- NADP + Shikimate ⇌ NADPH + H+ + 3-Dehydroshikimate in the cytosol. Shikimate:NADP+ 3-oxidoreductase (EC 1.1.1.25, 1.1.1.282), encoded by BG05_RS10225. KEGG R02413.
- H2O + Phosphoenolpyruvate + D-Erythrose4-phosphate → Phosphate + DAHP in the cytosol. Phosphoenolpyruvate:D-erythrose-4-phosphate C-(1-carboxyvinyl)transferase (phosphate hydrolysing, 2-carboxy-2-oxoethyl-forming) (EC 2.5.1.54, 4.1.2.15), encoded by BG05_RS17035. KEGG R01826.
- DAHP → Phosphate + 5-Dehydroquinate in the cytosol. 2-Dehydro-3-deoxy-D-arabino-heptonate 7-phosphate phosphate-lyase (cyclyzing) (EC 4.2.3.4), encoded by BG05_RS23500. KEGG R03083.
- 5-Dehydroquinate → H2O + 3-Dehydroshikimate in the cytosol. 3-Dehydroquinate hydro-lyase (EC 4.2.1.10), encoded by BG05_RS10890. KEGG R03084.

Genes: BG05_RS24910, BG05_RS24905, BG05_RS10710, BG05_RS17050, BG05_RS23500, BG05_RS24935, BG05_RS24930, BG05_RS10225, BG05_RS09760, BG05_RS17040, BG05_RS23505, BG05_RS23355, BG05_RS17045, BG05_RS23495, BG05_RS24915, BG05_RS24925, BG05_RS23490, BG05_RS17055, BG05_RS10890, BG05_RS17035, BG05_RS24920